One subsystem of Eggerthella_lenta_DSM11863 (turnbaughlab/2022_Elenta_metabolicReconstructions), a genome-scale metabolic model of Eggerthella lenta: 5 reactions and 32 genes.

reaction | equation | compartment | EC | gene rule | PMID
D-Arabinonate hydro-lyase | D-Arabinonate ⇌ 2-Dehydro-3-deoxy-D-xylonate + Water | cytosol | - | Eggerthella_lenta_DSM11863.CDS.3230 or Eggerthella_lenta_DSM11863.CDS.3230_CDS | -
L-arabinitol:NADP oxidoreductase | L-arabinitol + Nicotinamide adenine dinucleotide phosphate ⇌ L-arabinose + proton + Nicotinamide adenine dinucleotide phosphate - reduced | cytosol | - | Eggerthella_lenta_DSM11863.CDS.311 or Eggerthella_lenta_DSM11863.CDS.311_CDS | -
UDP galactose:undecaprenyl-phosphate galactose phosphotransferase | Undecaprenyl phosphate + UDP-D-galactose(2-) ⇌ alpha-D-Galactosyl-diphosphoundecaprenol + UMP | cytosol | - | Eggerthella_lenta_DSM11863.CDS.1711_CDS or Eggerthella_lenta_DSM11863.CDS.1523 or Eggerthella_lenta_DSM11863.CDS.2938 or Eggerthella_lenta_DSM11863.CDS.2897_CDS or Eggerthella_lenta_DSM11863.CDS.2697_CDS or Eggerthella_lenta_DSM11863.CDS.733 or Eggerthella_lenta_DSM11863.CDS.2938_CDS or Eggerthella_lenta_DSM11863.CDS.2898 or Eggerthella_lenta_DSM11863.CDS.733_CDS or Eggerthella_lenta_DSM11863.CDS.2697 or Eggerthella_lenta_DSM11863.CDS.2937 or Eggerthella_lenta_DSM11863.CDS.748 or Eggerthella_lenta_DSM11863.CDS.1523_CDS or Eggerthella_lenta_DSM11863.CDS.2898_CDS or Eggerthella_lenta_DSM11863.CDS.748_CDS or Eggerthella_lenta_DSM11863.CDS.2937_CDS or Eggerthella_lenta_DSM11863.CDS.1711 or Eggerthella_lenta_DSM11863.CDS.2897 | -
UDPglucoseNAD+ oxidoreductase | Water + 2 Nicotinamide adenine dinucleotide + UDPglucose ⇌ 3 proton + 2 Nicotinamide adenine dinucleotide - reduced + UDP-D-glucuronate | cytosol | - | Eggerthella_lenta_DSM11863.CDS.2900_CDS or Eggerthella_lenta_DSM11863.CDS.2699 or Eggerthella_lenta_DSM11863.CDS.2940_CDS or Eggerthella_lenta_DSM11863.CDS.1503_CDS or Eggerthella_lenta_DSM11863.CDS.2940 or Eggerthella_lenta_DSM11863.CDS.2699_CDS or Eggerthella_lenta_DSM11863.CDS.1503 or Eggerthella_lenta_DSM11863.CDS.2900 | -
xylose isomerase | aldehydo-D-xylose ⇌ D-xylulose | cytosol | 5.3.1.5 | Eggerthella_lenta_DSM11863.CDS.3256 or Eggerthella_lenta_DSM11863.CDS.3256_CDS | -

Subsystem: Pentose and glucuronate interconversions